Generated by homology with MetaCyc database (JunGeng/Microbiota-D3): L-arginine biosynthesis III (via N-acetyl-L-citrulline)
Organism: Roseburia hominis
4 reactions and 6 genes.

- ATP + L-aspartate + L-citrulline → AMP + L-arginino-succinate + diphosphate + H+ in the system. arginosuccinate synthetase;argininosuccinate synthase (EC 6.3.4.5), encoded by WP_014079279.1.
- L-arginino-succinate ⇌ L-arginine + fumarate in the system. argininosuccinate lyase;argininosuccinase (EC 4.3.2.1), encoded by WP_014079870.1.
- 2-oxoglutarate + N-acetyl-L-ornithine ⇌ N-acetyl-L-glutamate 5-semialdehyde + L-glutamate in the system. acetylornithine aminotransferase;acetylornithine transaminase;N-acetylornithine aminotransferase (EC 2.6.1.11), encoded by WP_014079284.1.
- 2 ATP + L-glutamine + hydrogencarbonate + H2O → 2 ADP + carbamoyl phosphate + L-glutamate + 2 H+ + phosphate in the system. carbamoyl phosphate synthase;carbamoyl-phosphate synthetase;carbamoyl phosphate synthetase;glutamine-dependent carbamoyl-phosphate synthase;carbamoyl-phosphate synthase (glutamine-hydrolysing) (EC 6.3.5.5), encoded by WP_014078714.1 or WP_014078715.1 or WP_044024664.1.

Genes: WP_014079279.1, WP_014079870.1, WP_014079284.1, WP_014078714.1, WP_014078715.1, WP_044024664.1